1382922.3 (emmamglass/PATHGENN): Amino sugar and nucleotide sugar metabolism
Organism: Helicobacter pylori oki128
17 reactions and 13 genes.
The model file names no subsystems; reactions are grouped by the subsystem or pathway that their identifiers have in BiGG, VMH, KEGG or MetaCyc, so a group may be only a fragment of its pathway.
Gene identifiers with a prefix, such as hpyd:HPOKI128_00435, appear to be sequence matches in KEGG and can belong to other species.

1. Phosphoglucosamine Mutase, EC 5.4.2.10
   D-Glucosamine phosphate <-> D-Glucosamine1-phosphate  (cytosol)
   Genes: hpyd:HPOKI128_00435

2. Glucosamine-1-Phosphate N-Acetyltransferase, EC 2.3.1.157
   Acetyl-CoA + D-Glucosamine1-phosphate -> CoA + H+ + N-Acetyl-D-glucosamine1-phosphate  (cytosol)
   Genes: hpyd:HPOKI128_03240

3. Udp-N-Acetylglucosamine Diphosphorylase, EC 2.7.7.23
   N-Acetyl-D-glucosamine1-phosphate + UTP <-> PPi + UDP-N-acetylglucosamine  (cytosol)
   Genes: hpyd:HPOKI128_03240

4. Phosphoenolpyruvate:Udp-N-Acetyl-D-Glucosamine 1-Carboxyvinyl-Transferase, EC 2.5.1.7
   UDP-N-acetylglucosamine + Phosphoenolpyruvate -> UDP-N-acetylglucosamine enolpyruvate + Phosphate  (cytosol)
   Genes: hpyd:HPOKI128_03090

5. UDP-N-acetylmuramate:NADP+ oxidoreductase, EC 1.1.1.158, 1.3.1.98
   UDP-MurNAc + NADP <-> UDP-N-acetylglucosamine enolpyruvate + NADPH + H+  (cytosol)
   Genes: hpyd:HPOKI128_06925

6. UDP-N-acetylmuramate:NADP+ oxidoreductase, EC 1.1.1.158, 1.3.1.98
   UDP-MurNAc + NAD <-> NADH + H+ + UDP-N-acetylglucosamine enolpyruvate  (cytosol)
   Genes: hpyd:HPOKI128_06925

7. Udp-N-Acetylglucosamine Hydro-Lyase (Inverting; Udp-2-Acetamido-2,6-Dideoxy-Beta-L-Arabino-Hexos-4-Ulose-Forming), EC 4.2.1.115
   UDP-N-acetylglucosamine -> UDP-2-acetamido-2,6-dideoxy-beta-L-arabino-4-hexulose + H2O  (cytosol)
   Genes: hpyd:HPOKI128_04045

8. Udp-4-Amino-4,6-Dideoxy-N-Acetyl-Beta-L-Altrosamine:2-Oxoglutarate Aminotransferase, EC 2.6.1.92
   UDP-2-acetamido-4-amino-2,4,6-trideoxy-beta-L-altrose + 2-Oxoglutarate <-> UDP-2-acetamido-2,6-dideoxy-beta-L-arabino-4-hexulose + L-Glutamate  (cytosol)
   Genes: hpyd:HPOKI128_05125

9. chitobiose N-acetylglucosaminohydrolase, EC 3.2.1.52
   Chitobiose + H2O <-> 2 N-Acetyl-beta-D-glucosamine  (cytosol)
   Genes: gdj:Gdia_1396

10. acetyl-CoA:UDP-4-amino-4,6-dideoxy-N-acetyl-beta-L-altrosamine 4-N-acetyltransferase, EC 2.3.1.-, 2.3.1.202
   UDP-2-acetamido-4-amino-2,4,6-trideoxy-beta-L-altrose + Acetyl-CoA -> UDP-2,4-bis(acetamido)-2,4,6-trideoxy-beta-L-altropyranose + CoA + H+  (cytosol)
   Genes: chv:CHELV3228_1545

11. UDP-2,4-bis(acetamido)-2,4,6-trideoxy-beta-L-altropyranose hydrolase, EC 3.6.1.57
   UDP-2,4-bis(acetamido)-2,4,6-trideoxy-beta-L-altropyranose + H2O <-> 2,4-Bis(acetamido)-2,4,6-trideoxy-beta-L-altropyranose + UDP  (cytosol)
   Genes: hpyd:HPOKI128_01745

12. phosphoenolpyruvate:2,4-bis(acetylamino)-2,4,6-trideoxy-beta-L-altropyranose transferase (phosphate-hydrolysing, 2,7-acetylamino-transfering, 2-carboxy-2-oxoethyl-forming), EC 2.5.1.97
   2,4-Bis(acetamido)-2,4,6-trideoxy-beta-L-altropyranose + H2O + Phosphoenolpyruvate -> 5,7-Bis(acetylamino)-3,5,7,9-tetradeoxy-L-glycero-alpha-L-manno-2-nonulopyranosonic acid + Phosphate  (cytosol)
   Genes: hpyd:HPOKI128_00980

13. CTP:pseudaminate cytidylyltransferase, EC 2.7.7.81
   CTP + 5,7-Bis(acetylamino)-3,5,7,9-tetradeoxy-L-glycero-alpha-L-manno-2-nonulopyranosonic acid -> CMP-5,7-diacetamido-3,5,7,9-tetradeoxy-L-glycero-alpha-L-manno-non-2-ulopyranosonate + PPi + H+  (cytosol)
   Genes: hpyd:HPOKI128_01740

14. CTP:N-acetylneuraminate cytidylyltransferase, EC 2.7.7.43
   5-acetamido-3,5-dideoxy-D-glycero-beta-D-galacto-non-2-ulopyranosonate + CTP -> CMP-N-acetylneuraminate + PPi + H+  (cytosol)
   Genes: cji:CJSA_1085

15. Ctp:N-Glycoloylneuraminate Cytidylyltransferase, EC 2.7.7.43
   NeuNGc + CTP -> CMP-NeuNGc + PPi + H+  (cytosol)
   Genes: cji:CJSA_1085

16. CDP-4-dehydro-3,6-dideoxy-D-glucose:NAD+ 3-oxydoreductase, EC 1.17.1.1
   CDP-4-dehydro-3,6-dideoxy-D-glucose + H2O + NAD <-> CDP-4-dehydro-6-deoxy-D-glucose + NADH + H+  (cytosol)
   Genes: app:CAP2UW1_1324

17. CDP-4-dehydro-3,6-dideoxy-D-glucose:NADP+ 3-oxydoreductase, EC 1.17.1.1
   H2O + NADP + CDP-4-dehydro-3,6-dideoxy-D-glucose <-> NADPH + H+ + CDP-4-dehydro-6-deoxy-D-glucose  (cytosol)
   Genes: app:CAP2UW1_1324